AGORA2 Salmonella enterica subsp enterica serovar Muenchen str 2009K 0951: ROS detoxification
Organism: Salmonella enterica subsp enterica serovar Muenchen str 2009K 0951
3 reactions and 9 genes.

- 2 H+ + 2 superoxide → Hydrogen peroxide + O2 in the cytosol. Superoxide Dismutase (EC 1.15.1.1), encoded by L097_RS01485 or (L097_RS24945 or WP_000007294.1) or L097_RS24990 or WP_000122632.1.
- Hydrogen peroxide + Reduced thioredoxin → 2 H2O + Oxidized thioredoxin in the cytosol. hydrogen peroxide reductase (thioredoxin) (EC 1.11.1.7), encoded by L097_RS12415.
- 2 Hydrogen peroxide → 2 H2O + O2 in the cytosol. Hydrogen-Peroxide:Hydrogen-Peroxide Oxidoreductase Ec:1.11.1.6, encoded by (WP_000019105.1 or L097_RS24390 or L097_RS01020) or (WP_000019105.1 or L097_RS24390 or L097_RS01020).